SRR9222033.asm1 (Gibbons-Lab/2021_microbiome_course_data): Fatty Acid Metabolism
Organism: an organism or community that the file does not name
21 reactions and 8 genes.
The model file names no subsystems; reactions are grouped by the subsystem or pathway that their identifiers have in BiGG, VMH, KEGG or MetaCyc, so a group may be only a fragment of its pathway.

- H2O + Linoleic coenzyme A → CoA + H+ + Linoleic acid (all cis C18:2) n-6 in the cytosol. Linoleoyl-CoA hydrolase (18:2(9Z,12Z)) (EC 3.1.2.2), no gene assigned. Rhea 40143, 40144; KEGG R08177; MetaNetX MNXR99136.
- ATP + CoA + Tetradecenoate (n-C14:1) → AMP + Diphosphate + Tetradecenoyl-CoA (n-C14:1CoA) in the cytosol. Fatty acid  CoA ligase  tetradecenoate (EC 6.2.1.3), encoded by k141_102_214 or k141_75_104. MetaNetX MNXR99148.
- ATP + CoA + Pentanoate → AMP + Diphosphate + Pentanoyl-CoA in the cytosol. Fatty acid  CoA ligase  pentanoate, encoded by k141_102_214.
- ATP + CoA + Hexanoate (n-C6:0) → AMP + Hexanoyl-CoA (n-C6:0CoA) + Diphosphate in the cytosol. Fatty acid  CoA ligase  hexanoate, encoded by k141_102_214.
- H2O + Vaccenyl coenzyme A → CoA + H+ + Vaccenic acid in the cytosol. Palmitoyl Coenzyme A Hydrolase, no gene assigned.
- H+ + Malonyl CoA → Acetyl-CoA + CO2 in the cytosol. Malonyl-CoA Decarboxylase cytoplasmic (EC 4.1.1.9), encoded by k141_102_32 and k141_61_1 and k141_75_2. Rhea 18781, 18782; KEGG R00233; MetaNetX MNXR101412.
- Acetyl-CoA + 8 H+ + 3 Malonyl CoA + 6 NADPH → 3 CO2 + 4 CoA + 2 H2O + 6 NADP+ + Octanoate (n-C8:0) in the cytosol. Fatty acid synthase  n C80   lumped reaction (EC 2.3.1.85), encoded by k141_139_30 or k141_169_40. MetaNetX MNXR99416.
- 3 H+ + Malonyl CoA + 2 NADPH + Octanoate (n-C8:0) → CO2 + CoA + Decanoate (n-C10:0) + H2O + 2 NADP+ in the cytosol. Fatty acid synthase  n C100 (EC 2.3.1.85), encoded by k141_139_30 or k141_169_40. MetaNetX MNXR99382.
- Decanoate (n-C10:0) + 3 H+ + Malonyl CoA + 2 NADPH → CO2 + CoA + Dodecanoate (n-C12:0) + H2O + 2 NADP+ in the cytosol. Fatty acid synthase  n C120 (EC 2.3.1.85), encoded by k141_139_30 or k141_169_40. MetaNetX MNXR99386.
- Dodecanoate (n-C12:0) + 3 H+ + Malonyl CoA + 2 NADPH → CO2 + CoA + H2O + 2 NADP+ + Tetradecanoate (n-C14:0) in the cytosol. Fatty acid synthase  n C140 (EC 2.3.1.85), encoded by k141_139_30 or k141_156_121 or k141_169_40. MetaNetX MNXR99390.
- ATP + 7 CoA + 6 FAD + 6 H2O + 6 NAD+ + Tetradecanoate (n-C14:0) → 7 Acetyl-CoA + AMP + 6 FADH2 + 6 H+ + 6 NADH + Diphosphate in the cytosol. Fatty acid oxidation (tetradecanoate), no gene assigned. MetaNetX MNXR99245.
- 3 H+ + Malonyl CoA + 2 NADPH + Tetradecanoate (n-C14:0) → CO2 + CoA + H2O + Hexadecanoate (n-C16:0) + 2 NADP+ in the cytosol. Fatty acid synthase  n C160 (EC 2.3.1.85), encoded by k141_139_30 or k141_169_40. MetaNetX MNXR99396.
- 3 H+ + Hexadecanoate (n-C16:0) + Malonyl CoA + 2 NADPH → CO2 + CoA + H2O + 2 NADP+ + Octadecanoate (n-C18:0) in the cytosol. Fatty acid synthase  n C180 (EC 2.3.1.85), encoded by k141_139_30 or k141_169_40. MetaNetX MNXR99402.
- 4 H+ + Hexadecanoate (n-C16:0) + Malonyl CoA + 3 NADPH + O2 → CO2 + CoA + 3 H2O + 3 NADP+ + Octadecenoate (n-C18:1) in the cytosol. Fatty acid synthase  n C181, encoded by k141_139_30. MetaNetX MNXR99406.
- ATP + 9 CoA + 7 FAD + 8 H2O + 8 NAD+ + Octadecenoate (n-C18:1) → 9 Acetyl-CoA + AMP + 7 FADH2 + 8 H+ + 8 NADH + Diphosphate in the cytosol. FAO10, no gene assigned. MetaNetX MNXR99246.
- 4 H+ + Malonyl CoA + 3 NADPH + O2 + Tetradecanoate (n-C14:0) → CO2 + CoA + 3 H2O + Hexadecenoate (n-C16:1) + 3 NADP+ in the cytosol. Fatty acid synthase  n C161, encoded by k141_139_30. MetaNetX MNXR99400.
- ATP + CoA + Dodecanoate (n-C12:0) → AMP + Dodecanoyl-CoA (n-C12:0CoA) + Diphosphate in the cytosol. Long-Chain-Fatty-Acid Coenzyme A Ligase, encoded by k141_102_214 or k141_75_104.
- H2O + Heptanoyl-COA → CoA + H+ + Heptanoate in the cytosol. Fatty acid CoA thioesterase  heptanoate, no gene assigned.
- ATP + CoA + Heptanoate → AMP + Heptanoyl-COA + Diphosphate in the cytosol. Acyl-CoA synthetase (7:0), encoded by k141_102_214.
- H2O + Nonanoyl CoA → CoA + H+ + Nonanoate in the cytosol. Fatty acid CoA thioesterase  nonanoate, no gene assigned.
- ATP + CoA + Nonanoate → AMP + Nonanoyl CoA + Diphosphate in the cytosol. Fatty acid  CoA ligase  nonanoic acid, encoded by k141_102_214.

Genes: k141_102_214, k141_75_104, k141_139_30, k141_169_40, k141_156_121, k141_102_32, k141_61_1, k141_75_2